AGORA2 Enterococcus faecalis ERV65: Butanoate metabolism
Organism: Enterococcus faecalis ERV65
3 reactions and 4 genes.

1. acetolactate decarboxylase, EC 4.1.1.5
   (S)-2-Acetolactate + H+ => (R)-Acetoin + CO2  (cytosol)
   Genes: HMPREF1337_RS16365 or WP_002366507.1

2. acetoin dehydrogenase complex, EC 2.3.1.190
   (R)-Acetoin + CoA + NAD+ <=> Acetaldehyde + Acetyl-CoA + H+ + NADH  (cytosol)

3. Butyrate kinase, reversible, EC 2.7.2.7
   ATP + Butyrate <=> ADP + Butanoyl phosphate  (cytosol)
   Genes: HMPREF1337_RS10980 or WP_002369343.1